Pseudomonas putida KT2440 merged with RP_model_1_4 (brsynth/rptools): metacyc:guanosine nucleotides degradation III
Organism: Pseudomonas putida KT2440
4 reactions and 5 genes.

- GMP + H2O => guanosine + phosphate in the periplasmic space. R432859D4 (EC 3.1.3.5), encoded by Q88N04_PSEPK. Rhea 27714, 27715; KEGG R01227; MetaNetX MNXR100381.
- H(+) + H2O + guanine => NH4(+) + xanthine in the cytoplasm. R77447400 (EC 3.5.4.3), encoded by Q88F18_PSEPK. Rhea 14665, 14666; KEGG R01676; MetaNetX MNXR100464.
- xanthine + H2O + NAD(+) => H(+) + NADH + urate in the cytoplasm. RC632F7CC (EC 1.17.1.4), encoded by Q88F20_PSEPK and Q88F21_PSEPK. Rhea 16669, 16670; KEGG R02103; MetaNetX MNXR105225.
- GMP + H2O => guanosine + phosphate in the cytoplasm. RA22B3905 (EC 3.1.3.5), encoded by SURE_PSEPK. Rhea 27714, 27715; KEGG R01227; MetaNetX MNXR100381.